One subsystem of Path2Models BMID000000142048, a genome-scale metabolic model of Haemophilus influenzae (strain PittEE): 33 reactions and 46 genes.
The model assigns no subsystems; reactions are grouped by the KEGG pathway of their KEGG reaction, so a group may be only a fragment of its pathway. Arrows are two-way because the pipeline did not curate directions.

- CoA + acetyl phosphate(2-) <=> acetyl-CoA(4-) + phosphate in the intracellular. acetyl-CoA:phosphate acetyltransferase (EC 2.3.1.8), encoded by CGSHiEE_06025 or MetaCyc_GJDD_1122_MONOMER.
- dihydrolipoylprotein + acetyl-CoA(4-) <=> CoA + [Dihydrolipoyllysine-residue acetyltransferase] S-acetyldihydrolipoyllysine in the intracellular. acetyl-CoA:enzyme N6-(dihydrolipoyl)lysine S-acetyltransferase (EC 2.3.1.12), encoded by CGSHiEE_03900 or CGSHiEE_03895 or CGSHiEE_03905.
- H(+) + [Dihydrolipoyllysine-residue acetyltransferase] S-acetyldihydrolipoyllysine + Thiamine diphosphate <=> 2-Hydroxyethyl-ThPP + Enzyme N6-(lipoyl)lysine in the intracellular. R03270 (EC 1.2.4.1), encoded by CGSHiEE_03905 or CGSHiEE_03895 or CGSHiEE_03900.
- H(+) + H(+) + pyruvate + Thiamine diphosphate <=> CO(2) + 2-Hydroxyethyl-ThPP in the intracellular. pyruvate:thiamin diphosphate acetaldehydetransferase (decarboxylating) (EC 1.2.4.1, 2.2.1.6, 4.1.1.1), encoded by CGSHiEE_03905 or CGSHiEE_05520 or CGSHiEE_05525 or CGSHiEE_08430 or CGSHiEE_03895 or CGSHiEE_03900 or MetaCyc_GJDD_758_MONOMER.
- CO(2) + ADP + phosphoenolpyruvate <=> ATP + oxaloacetate in the intracellular. ATP:oxaloacetate carboxy-lyase (transphosphorylating;phosphoenolpyruvate-forming) (EC 4.1.1.49), encoded by CGSHiEE_08015 or CGSHiEE_05850 or MetaCyc_GJDD_1479_MONOMER.
- H(+) + NADH(2-) + oxaloacetate <=> NAD(+) + (S)-malate in the intracellular. (S)-malate:NAD+ oxidoreductase (EC 1.1.1.299, 1.1.1.37, 1.1.1.38), encoded by CGSHiEE_05985 or MetaCyc_GJDD_1116_MONOMER.
- H2O + fumarate(2-) <=> (S)-malate in the intracellular. (S)-malate hydro-lyase (fumarate-forming) (EC 4.2.1.2), encoded by CGSHiEE_04570 or MetaCyc_GJDD_870_MONOMER or MetaCyc_GJDD_872_MONOMER.
- CO(2) + pyruvate + NADPH <=> NADP(+) + (S)-malate in the intracellular. (S)-Malate:NADP+ oxidoreductase(oxaloacetate-decarboxylating) (EC 1.1.1.38, 1.1.1.39, 1.1.1.40, 4.1.1.3), encoded by CGSHiEE_03975 or MetaCyc_GJDD_770_MONOMER.
- NAD(+) + (S)-malate <=> NADH(2-) + CO(2) + pyruvate in the intracellular. (S)-malate:NAD+ oxidoreductase (decarboxylating) (EC 1.1.1.38, 1.1.1.39, 1.1.1.40, 4.1.1.3), encoded by CGSHiEE_03975 or MetaCyc_GJDD_770_MONOMER.
- H(+) + oxaloacetate + phosphate <=> CO(2) + H2O + phosphoenolpyruvate in the intracellular. phosphate:oxaloacetate carboxy-lyase (adding phosphate;phosphoenolpyruvate-forming) (EC 4.1.1.31), encoded by CGSHiEE_05850 or CGSHiEE_08015.
- H(+) + CO(2) + reduced ferredoxin + acetyl-CoA(4-) <=> CoA + oxidized ferredoxin + pyruvate in the intracellular. pyruvate:ferredoxin 2-oxidoreductase (CoA-acetylating) (EC 1.2.7.-, 1.2.7.1), encoded by CGSHiEE_02440 or CGSHiEE_03895 or CGSHiEE_03900 or CGSHiEE_03905.
- pyruvate + ATP <=> H(+) + ADP + phosphoenolpyruvate in the intracellular. ATP:pyruvate 2-O-phosphotransferase (EC 2.7.1.40), encoded by CGSHiEE_05445 or CGSHiEE_07650 or MetaCyc_GJDD_1027_MONOMER.
- pyruvate + ribonucleoside triphosphate <=> ribonucleoside diphosphate + phosphoenolpyruvate in the intracellular. NTP:pyruvate O2-phosphotransferase (EC 2.7.1.40), encoded by CGSHiEE_05445.
- H(+) + oxaloacetate + GTP <=> CO(2) + GDP(2-) + phosphoenolpyruvate in the intracellular. GTP:oxaloacetate carboxy-lyase (adding GTP;phosphoenolpyruvate-forming) (EC 4.1.1.32), encoded by CGSHiEE_05850 or CGSHiEE_08015.
- H(+) + CO(2) + phosphoenolpyruvate + IDP <=> ITP(3-) + oxaloacetate in the intracellular. ITP:oxaloacetate carboxy-lyase (adding ITP; phosphoenolpyruvate-forming) (EC 4.1.1.32, 4.1.1.49), encoded by CGSHiEE_05850 or CGSHiEE_08015.
- pyruvate + (S)-malate <=> (S)-lactate + oxaloacetate in the intracellular. (S)-Lactate:oxaloacetate oxidoreductase (EC 1.1.99.7), encoded by CGSHiEE_03345.
- 2 H(+) + pyruvate + 2 ferrocytochrome c <=> (S)-lactate + 2 ferricytochrome c in the intracellular. (S)-Lactate:ferricytochrome-c 2-oxidoreductase (EC 1.1.2.3), encoded by CGSHiEE_03345.
- H(+) + NADH(2-) + pyruvate <=> (S)-lactate + NAD(+) in the intracellular. (S)-Lactate:NAD+ oxidoreductase (EC 1.1.1.27), encoded by CGSHiEE_03345 or MetaCyc_GJDD_1116_MONOMER.
- H(+) + NADH(2-) + Enzyme N6-(lipoyl)lysine <=> dihydrolipoylprotein + NAD(+) in the intracellular. enzyme N6-(dihydrolipoyl)lysine:NAD+ oxidoreductase (EC 1.8.1.4), encoded by CGSHiEE_03895 or CGSHiEE_03740 or CGSHiEE_03745 or CGSHiEE_03900 or CGSHiEE_03905.
- H(+) + NADH(2-) + pyruvate <=> (R)-lactate + NAD(+) in the intracellular. (R)-Lactate:NAD+ oxidoreductase (EC 1.1.1.28), encoded by CGSHiEE_03810 or MetaCyc_GJDD_741_MONOMER or MetaCyc_GJDD_742_MONOMER.
- H(+) + (R)-lactate + glutathione <=> (R)-S-lactoylglutathionate(1-) + H2O in the intracellular. (R)-S-Lactoylglutathione hydrolase (EC 3.1.2.6), encoded by MetaCyc_GJDD_446_MONOMER.
- methylglyoxal + glutathione <=> (R)-S-lactoylglutathionate(1-) in the intracellular. (R)-S-Lactoylglutathione methylglyoxal-lyase (isomerizing) (EC 4.4.1.5), encoded by CGSHiEE_01415 or MetaCyc_GJDD_264_MONOMER.
- H(+) + NADH(2-) + acetyl-CoA(4-) <=> CoA + acetaldehyde + NAD(+) in the intracellular. acetaldehyde:NAD+ oxidoreductase (CoA-acetylating) (EC 1.2.1.10), no gene assigned.
- H(+) + oxaloacetate + NADPH <=> NADP(+) + (S)-malate in the intracellular. (S)-malate:NADP+ oxidoreductase (EC 1.1.1.299, 1.1.1.82), encoded by CGSHiEE_05985.
- H2O + acetyl-CoA(4-) + glyoxylate <=> H(+) + CoA + (S)-malate in the intracellular. acetyl-CoA:glyoxylate C-acetyltransferase (thioester-hydrolysing, carboxymethyl-forming) (EC 2.3.3.9, 4.1.3.2), no gene assigned.
- pyruvate + ATP + bicarbonate <=> H(+) + oxaloacetate + ADP + phosphate in the intracellular. Pyruvate:carbon-dioxide ligase (ADP-forming) (EC 6.4.1.1), no gene assigned.
- H2O + pyruvate + ATP <=> 2 H(+) + AMP + phosphoenolpyruvate + phosphate in the intracellular. ATP:pyruvate,water phosphotransferase (EC 2.7.9.2), encoded by CGSHiEE_05445.
- CoA + pyruvate <=> acetyl-CoA(4-) + formate in the intracellular. Acetyl-CoA:formate C-acetyltransferase (EC 1.97.1.4, 2.3.1.54), encoded by CGSHiEE_02440 or CGSHiEE_03895 or CGSHiEE_03900 or CGSHiEE_03905 or MetaCyc_GJDD_458_MONOMER.
- H2O + acetyl-CoA(4-) + 3-methyl-2-oxobutanoate <=> H(+) + CoA + (2S)-2-isopropylmalate(2-) in the intracellular. acetyl-CoA:3-methyl-2-oxobutanoate C-acetyltransferase (thioester-hydrolysing, carboxymethyl-forming) (EC 2.3.3.13, 4.1.3.12), encoded by CGSHiEE_07035 or MetaCyc_GJDD_1300_MONOMER or MetaCyc_GJDD_1301_MONOMER.
- H(+) + malonyl-CoA(5-) + ADP + phosphate <=> acetyl-CoA(4-) + ATP + bicarbonate in the intracellular. Acetyl-CoA:carbon-dioxide ligase (ADP-forming) (EC 6.4.1.2), encoded by CGSHiEE_00965 or CGSHiEE_04050 or CGSHiEE_07100 or CGSHiEE_07105.
- acetyl phosphate(2-) + ADP <=> acetate + ATP in the intracellular. ATP:acetate phosphotransferase (EC 2.7.2.1, 2.7.2.15), encoded by CGSHiEE_06020 or MetaCyc_GJDD_1121_MONOMER.
- acetyl phosphate(2-) + phosphate <=> diphosphate(3-) + acetate in the intracellular. diphosphate:acetate phosphotransferase (EC 2.7.2.12), encoded by CGSHiEE_06020.
- succinate(2-) + Ubiquinone <=> Ubiquinol + fumarate(2-) in the intracellular. Succinate:ubiquinone oxidoreductase (EC 1.3.5.1), encoded by CGSHiEE_07885 or CGSHiEE_07890 or CGSHiEE_07895 or CGSHiEE_07900.

Subsystem: Pyruvate metabolism